AGORA2 Staphylococcus aureus M1565: Cholesterol metabolism
Organism: Staphylococcus aureus M1565
6 reactions and 5 genes.

1. Dimethylallyltranstransferase (DMATT), EC 2.5.1.1
   Dimethylallyl diphosphate + Isopentenyl diphosphate → Geranyl diphosphate + Diphosphate  (cytosol)
   Genes: unknown genes and UEQ_RS16725

2. Geranyltranstransferase (GRTT), EC 2.5.1.10
   Geranyl diphosphate + Isopentenyl diphosphate → Farnesyl diphosphate + Diphosphate  (cytosol)
   Genes: unknown gene and UEQ_RS16725 and unknown genes

3. farnesyl-diphosphate:farnesyl-diphosphate farnesyltransferase (4,4-diapophytoene forming) (FRDPFT)
   2 Farnesyl diphosphate → Dehydrosqualene + 2 Diphosphate  (cytosol)
   Genes: UEQ_RS08235

4. Farnesyltranstransferase (FRTT), EC 2.5.1.29
   Farnesyl diphosphate + Isopentenyl diphosphate → 2-trans,6-trans,10-trans-geranylgeranyl diphosphate(3-) + Diphosphate  (cytosol)
   Genes: UEQ_RS16170 or UEQ_RS16180

5. Farnesyltranstransferase (Trans, Trans, Cis-Geranylgeranyl Diphosphate-Generating) (FT), EC 2.5.1.-
   Farnesyl diphosphate + Isopentenyl diphosphate → Diphosphate + trans,trans,cis-Geranylgeranyl diphosphate  (cytosol)
   Genes: UEQ_RS15145

6. (R)-Mevalonate:NADP+ Oxidoreductase (Coa Acylating) (r0488), EC 1.1.1.34
   CoA + (R)-mevalonate + 2 NADP+ ⇌ 2 H+ + Hydroxymethylglutaryl-CoA + 2 NADPH  (cytosol)